Cholesterol metabolism in Bifidobacterium dentium JCM 1195 DSM 20436
Subsystem of AGORA2 Bifidobacterium dentium JCM 1195 DSM 20436, a genome-scale metabolic model of Bifidobacterium dentium JCM 1195 DSM 20436, version 2.01. It holds 3 reactions and 1 gene.

1. Dimethylallyltranstransferase (DMATT), EC 2.5.1.1
   Dimethylallyl diphosphate + Isopentenyl diphosphate => Geranyl diphosphate + Diphosphate  (cytosol)
   Genes: unknown gene and BBDE_RS06850 and unknown genes

2. Geranyltranstransferase (GRTT), EC 2.5.1.10
   Geranyl diphosphate + Isopentenyl diphosphate => Farnesyl diphosphate + Diphosphate  (cytosol)
   Genes: BBDE_RS06850 and unknown genes

3. Farnesyltranstransferase (FRTT), EC 2.5.1.29
   Farnesyl diphosphate + Isopentenyl diphosphate => 2-trans,6-trans,10-trans-geranylgeranyl diphosphate(3-) + Diphosphate  (cytosol)
   Genes: BBDE_RS06850